A KEGG organism pathway
Organism: Borreliella afzelii K78 (Prokaryotes > Bacteria > Spirochaetota > Borreliella)
Projected from a reference pathway through KEGG orthologs, so not all of it need apply to this organism.

## Genes
  fliE (BAFK78_288): flagellar hook-basal body complex protein [K02408]
  fliF (BAFK78_287): flagellar M-ring protein FliF [K02409]
  fliG (BAFK78_286): flagellar motor switch protein FliG [K02410]
  BAFK78_220: fliG C-terminal domain protein [K02410]
  BAFK78_285: flagellar assembly FliH family protein [K02411]
  fliI (BAFK78_284): flagellar protein export ATPase FliI [K02412; EC 7.4.2.8]
  BAFK78_275: flagellar basal body-associated FliL family protein [K02415]
  fliM (BAFK78_274): flagellar motor switch protein FliM [K02416]
  fliN (BAFK78_273): flagellar motor switch protein FliN [K02417]
  BAFK78_272: flagellar biosynthesis protein FliZ [K02418]
  fliP (BAFK78_271): flagellar biosynthetic protein FliP [K02419]
  fliQ (BAFK78_270): flagellar biosynthetic protein FliQ [K02420]
  fliR (BAFK78_269): flagellar biosynthetic protein FliR [K02421]
  flhA (BAFK78_267): flagellar biosynthesis protein FlhA [K02400]
  flhB (BAFK78_268): flagellar biosynthesis pathway, component FlhB [K02401]
  flgB (BAFK78_290): flagellar basal-body rod protein FlgB [K02387]
  flgC (BAFK78_289): flagellar basal-body rod protein FlgC [K02388]
  flgD (BAFK78_280): flagellar hook capping protein [K02389]
  BAFK78_279: flagellar hook protein FlgE [K02390]
  BAFK78_788: flagellar basal-body rod protein [K02391]
  flgG (BAFK78_787): flagellar basal-body rod protein FlgG [K02392]
  flgI (BAFK78_785): flagellar P-ring protein [K02394]
  flgJ (BAFK78_784): flagellum-specific muramidase [K02395]
  flgK (BAFK78_177): flagellar hook-associated protein FlgK [K02396]
  flgL (BAFK78_178): flagellar hook-associated protein 3 [K02397]
  BAFK78_145: bacterial flagellin family protein [K02406]
  fliD (BAFK78_146): flagellar hook-associated protein 2 (HAP2) [K02407]
  fliS (BAFK78_550): flagellar protein FliS [K02422]
  BAFK78_277: chemotaxis protein MotA (Motility protein A) [K02556]
  motB (BAFK78_276): flagellar motor protein MotB [K02557]
  rpoD (BAFK78_722): RNA polymerase sigma factor RpoD (Sigma-70) [K03086]
  rpoN (BAFK78_448): RNA polymerase sigma-54 factor [K03092]

Name of this pathway: Flagellar assembly - Borreliella afzelii K78
KEGG pathway bafe02040
Class: Cellular Processes > Cell motility
